One subsystem of Path2Models BMID000000142527, a genome-scale metabolic model of Helicobacter pylori Shi169: 4 reactions and 4 genes.
The model assigns no subsystems; reactions are grouped by the KEGG pathway of their KEGG reaction, so a group may be only a fragment of its pathway. Arrows are two-way because the pipeline did not curate directions.

1. acyl-CoA:1-acyl-sn-glycerol-3-phosphate 2-O-acyltransferase, EC 2.3.1.51
   a 1,2-diacylglycerol-3-phosphate + CoA <-> 1-acyl-sn-glycerol 3-phosphate + acyl-CoA  (intracellular)
   Genes: HPSH169_06700

2. acyl-CoA:sn-glycerol-3-phosphate 1-O-acyltransferase, EC 2.3.1.15
   CoA + 1-acyl-sn-glycerol 3-phosphate <-> acyl-CoA + sn-glycerol 3-phosphate(2-)  (intracellular)
   Genes: HPSH169_00990 or HPSH169_07435

3. ATP:1,2-diacylglycerol 3-phosphotransferase, EC 2.7.1.107
   H(+) + a 1,2-diacylglycerol-3-phosphate + ADP <-> ATP + 1,2-diacyl-sn-glycerol  (intracellular)
   Genes: HPSH169_03595

4. 1,2-diacyl-sn-glycerol 3-phosphate phosphohydrolase, EC 3.1.3.4, 3.1.3.81
   1,2-diacyl-sn-glycerol + phosphate <-> a 1,2-diacylglycerol-3-phosphate + H2O  (intracellular)
   Genes: HPSH169_03595

Subsystem: Glycerolipid metabolism